One subsystem of AGORA2 Escherichia coli O104 H4 str GOS2, a genome-scale metabolic model of Escherichia coli O104 H4 str GOS2, version 2.01: 14 reactions and 18 genes.

1. 3,4-Dihydroxy-2-butanone-4-phosphate synthase, EC 4.1.99.12
   D-ribulose 5-phosphate(2-) → 3,4-dihydroxy-2-butanone 4-phosphate + Formate + H+  (cytosol)
   Genes: 1038927.5.272_6.peg

2. riboflavin synthase, EC 2.5.1.9
   4-(1-D-Ribitylamino)-5-aminouracil + 3,4-dihydroxy-2-butanone 4-phosphate → 6,7-Dimethyl-8-(1-D-ribityl)lumazine + 2 H2O + phosphate  (cytosol)
   Genes: 1038927.5.2291_8.peg

3. riboflavin synthase, EC 2.5.1.9
   2 6,7-Dimethyl-8-(1-D-ribityl)lumazine → 4-(1-D-Ribitylamino)-5-aminouracil + Riboflavin  (cytosol)
   Genes: 1038927.5.4555_10.peg

4. Riboflavin Kinase, EC 2.7.1.26
   ATP + Riboflavin → ADP + FMN + H+  (cytosol)
   Genes: 1038927.5.504_19_17.peg

5. FMN Adenylyltransferase, EC 2.7.7.2
   ATP + FMN + H+ → FAD + Diphosphate  (cytosol)
   Genes: 1038927.5.504_19_17.peg

6. FMN reductase, EC 1.5.1.29
   FMN + H+ + NADH → Reduced FMN + NAD+  (cytosol)
   Genes: IQC_RS0121740 or WP_001028096.1

7. diaminohydroxyphosphoribosylaminopryrimidine deaminase (25drapp), EC 3.5.4.26
   2,5-Diamino-6-(ribosylamino)-4-(3H)-pyrimidinone 5-phosphate + H2O + H+ → 5-Amino-6-(5-phosphoribosylamino)uracil + Ammonium  (cytosol)
   Genes: 1038927.5.2290_2_5.peg

8. 5-amino-6-(5-phosphoribosylamino)uracil reductase, EC 1.1.1.193
   5-Amino-6-(5-phosphoribosylamino)uracil + H+ + NADPH → 5-Amino-6-(5-phosphoribitylamino)uracil + NADP+  (cytosol)
   Genes: 1038927.5.2290_2_5.peg

9. pyrimidine phosphatase, EC 3.1.3.-
   5-Amino-6-(5-phosphoribitylamino)uracil + H2O → 4-(1-D-Ribitylamino)-5-aminouracil + phosphate  (cytosol)
   Genes: WP_001299673.1

10. Ferroxidase, EC 1.16.3.1
   4 Fe2+ + 4 H+ + O2 → 4 Fe3+ + 2 H2O  (cytosol)
   Genes: IQC_RS0102040

11. GTP cyclohydrolase II, EC 3.5.4.25
   GTP + 3 H2O → 2,5-Diamino-6-hydroxy-4-(5-phosphoribosylamino)-pyrimidine + Formate + 2 H+ + Diphosphate  (cytosol)
   Genes: 1038927.5.2913.peg

12. diaminohydroxyphosphoribosylaminopyrimidine deaminase, EC 3.5.4.26
   2,5-Diamino-6-hydroxy-4-(5-phosphoribosylamino)-pyrimidine + H2O + H+ → 5-Amino-6-(5-phosphoribosylamino)uracil + Ammonium  (cytosol)
   Genes: (IQC_RS0111530 and IQC_RS0111530) or (WP_001295158.1 or IQC_RS0120995)

13. GTP diphosphokinase, EC 2.7.6.5
   ATP + GTP → AMP + Guanosine 3-diphosphate 5-triphosphate + H+  (cytosol)
   Genes: IQC_RS0117265 or IQC_RS0112380 or WP_000226815.1

14. 5-Nucleotidase (dTMP), EC 3.1.3.35, 3.1.3.5, 3.1.3.89
   H2O + NMN → phosphate + N-Ribosylnicotinamide  (cytosol)
   Genes: IQC_RS0111870 or IQC_RS0100195

Subsystem: Vitamin B2 metabolism